Fatty acid synthesis in Salmonella enterica subsp enterica serovar Heidelberg str 41573
Subsystem of AGORA2 Salmonella enterica subsp enterica serovar Heidelberg str 41573, a genome-scale metabolic model of Salmonella enterica subsp enterica serovar Heidelberg str 41573, version 2.01. It holds 131 reactions and 12 genes.

1. 2-methylpropionyl-ACPmalonyl-[acyl-carrier-protein] C-acyltransferase (decarboxylating), EC 2.3.1.41
   2-methylpropionyl-ACP,isobutyryl-ACP + H+ + Malonyl-[acyl-carrier protein] => 4-methyl-3-oxo-pentanoyl-ACP + acyl carrier protein + CO2  (cytosol)
   Genes: SEEH1573_RS29770 and SEEH1573_RS29750

2. 4-methyl-3-oxo-pentanoyl-ACPNADP+ oxidoreductase, EC 1.1.1.100
   4-methyl-3-oxo-pentanoyl-ACP + H+ + NADPH <=> 4-methyl-3-hydroxy-pentanoyl-ACP + NADP+  (cytosol)
   Genes: SEEH1573_RS26005 or SEEH1573_RS29760

3. 3-methylbutanoyl-ACPmalonyl-[acyl-carrier-protein] C-acyltransferase (decarboxylating), EC 2.3.1.41
   3-methylbutanoyl-ACP,isovaleryl-ACP + H+ + Malonyl-[acyl-carrier protein] => 5-methyl-3-oxo-hexanoyl-ACP + acyl carrier protein + CO2  (cytosol)
   Genes: SEEH1573_RS29770 and SEEH1573_RS29750

4. 5-methyl-3-oxo-hexanoyl-ACPNADP+ oxidoreductase, EC 1.1.1.100
   5-methyl-3-oxo-hexanoyl-ACP + H+ + NADPH <=> 5-methyl-3-hydroxy-hexanoyl-ACP + NADP+  (cytosol)
   Genes: SEEH1573_RS26005 or SEEH1573_RS29760

5. 5-methyl-3-hydroxy-hexanoyl-ACP hydro-lyase, EC 4.2.1.59
   5-methyl-3-hydroxy-hexanoyl-ACP => 5-methyl-trans-hex-2-enoyl-ACP + H2O  (cytosol)

6. 5-methyl-trans-hex-2-enoyl-ACPNAD+ oxidoreductase (A-specific), EC 1.3.1.9
   5-methyl-trans-hex-2-enoyl-ACP + H+ + NADH => 5-methyl-hexanoyl-ACP + NAD+  (cytosol)
   Genes: SEEH1573_RS41630

7. 5-methyl-hexanoyl-ACPmalonyl-[acyl-carrier-protein] C-acyltransferase (decarboxylating), EC 2.3.1.41
   5-methyl-hexanoyl-ACP + H+ + Malonyl-[acyl-carrier protein] => 7-methyl-3-oxo-octanoyl-ACP + acyl carrier protein + CO2  (cytosol)
   Genes: SEEH1573_RS29770 and SEEH1573_RS29750

8. 7-methyl-3-oxo-octanoyl-ACPNADP+ oxidoreductase, EC 1.1.1.100
   7-methyl-3-oxo-octanoyl-ACP + H+ + NADPH <=> 7-methyl-3-hydroxy-octanoyl-ACP + NADP+  (cytosol)
   Genes: SEEH1573_RS26005 or SEEH1573_RS29760

9. 7-methyl-3-hydroxy-octanoyl-ACP hydro-lyase, EC 4.2.1.59
   7-methyl-3-hydroxy-octanoyl-ACP => 7-methyl-trans-oct-2-enoyl-ACP + H2O  (cytosol)

10. 7-methyl-trans-oct-2-enoyl-ACPNAD+ oxidoreductase (A-specific), EC 1.3.1.9
   7-methyl-trans-oct-2-enoyl-ACP + H+ + NADH => 7-methyl-octanoyl-ACP + NAD+  (cytosol)
   Genes: SEEH1573_RS41630

11. 7-methyl-octanoyl-ACPmalonyl-[acyl-carrier-protein] C-acyltransferase (decarboxylating), EC 2.3.1.41
   7-methyl-octanoyl-ACP + H+ + Malonyl-[acyl-carrier protein] => 9-methyl-3-oxo-decanoyl-ACP + acyl carrier protein + CO2  (cytosol)
   Genes: SEEH1573_RS29750 and SEEH1573_RS29770

12. 9-methyl-3-oxo-decanoyl-ACPNADP+ oxidoreductase, EC 1.1.1.100
   9-methyl-3-oxo-decanoyl-ACP + H+ + NADPH <=> 9-methyl-3-hydroxy-decanoyl-ACP + NADP+  (cytosol)
   Genes: SEEH1573_RS29760 or SEEH1573_RS26005

13. 9-methyl-3-hydroxy-decanoyl-ACP hydro-lyase, EC 4.2.1.59
   9-methyl-3-hydroxy-decanoyl-ACP => 9-methyl-trans-dec-2-enoyl-ACP + H2O  (cytosol)

14. 9-methyl-trans-dec-2-enoyl-ACPNAD+ oxidoreductase (A-specific), EC 1.3.1.9
   9-methyl-trans-dec-2-enoyl-ACP + H+ + NADH => 9-methyl-decanoyl-ACP + NAD+  (cytosol)
   Genes: SEEH1573_RS41630

15. 9-methyl-decanoyl-ACPmalonyl-[acyl-carrier-protein] C-acyltransferase (decarboxylating), EC 2.3.1.41
   9-methyl-decanoyl-ACP + H+ + Malonyl-[acyl-carrier protein] => 11-methyl-3-oxo-dodecanoyl-ACP + acyl carrier protein + CO2  (cytosol)
   Genes: SEEH1573_RS29750 and SEEH1573_RS29770

16. 11-methyl-3-oxo-dodecanoyl-ACPNADP+ oxidoreductase, EC 1.1.1.100
   11-methyl-3-oxo-dodecanoyl-ACP + H+ + NADPH <=> 11-methyl-3-hydroxy-dodecanoyl-ACP + NADP+  (cytosol)
   Genes: SEEH1573_RS26005 or SEEH1573_RS29760

17. 11-methyl-3-hydroxy-dodecanoyl-ACP hydro-lyase, EC 4.2.1.59
   11-methyl-3-hydroxy-dodecanoyl-ACP => 11-methyl-trans-dodec-2-enoyl-ACP + H2O  (cytosol)

18. 11-methyl-trans-dodec-2-enoyl-ACPNAD+ oxidoreductase (A-specific), EC 1.3.1.9
   11-methyl-trans-dodec-2-enoyl-ACP + H+ + NADH => 11-methyl-dodecanoyl-ACP + NAD+  (cytosol)
   Genes: SEEH1573_RS41630

19. 11-methyl-dodecanoyl-ACPmalonyl-[acyl-carrier-protein] C-acyltransferase (decarboxylating), EC 2.3.1.41
   11-methyl-dodecanoyl-ACP + H+ + Malonyl-[acyl-carrier protein] => 13-methyl-3-oxo-tetra-decanoyl-ACP + acyl carrier protein + CO2  (cytosol)
   Genes: SEEH1573_RS29770 and SEEH1573_RS29750

20. 13-methyl-3-oxo-tetra-decanoyl-ACPNADP+ oxidoreductase, EC 1.1.1.100
   13-methyl-3-oxo-tetra-decanoyl-ACP + H+ + NADPH <=> 13-methyl-3-hydroxy-tetra-decanoyl-ACP + NADP+  (cytosol)
   Genes: SEEH1573_RS26005 or SEEH1573_RS29760

21. 13-methyl-3-hydroxy-tetra-decanoyl-ACP hydro-lyase, EC 4.2.1.59
   13-methyl-3-hydroxy-tetra-decanoyl-ACP => 13-methyl-trans-tetra-dec-2-enoyl-ACP + H2O  (cytosol)

22. 13-methyl-trans-tetra-dec-2-enoyl-ACPNAD+ oxidoreductase (A-specific), EC 1.3.1.9
   13-methyl-trans-tetra-dec-2-enoyl-ACP + H+ + NADH => 13-methyl-tetra-decanoyl-ACP + NAD+  (cytosol)
   Genes: SEEH1573_RS41630

23. 13-methyl-tetra-decanoyl-ACPmalonyl-[acyl-carrier-protein] C-acyltransferase (decarboxylating), EC 2.3.1.41
   13-methyl-tetra-decanoyl-ACP + H+ + Malonyl-[acyl-carrier protein] => 15-methyl-3-oxo-hexa-decanoyl-ACP + acyl carrier protein + CO2  (cytosol)
   Genes: SEEH1573_RS29750 and SEEH1573_RS29770

24. 15-methyl-3-oxo-hexa-decanoyl-ACPNADP+ oxidoreductase, EC 1.1.1.100
   15-methyl-3-oxo-hexa-decanoyl-ACP + H+ + NADPH <=> 15-methyl-3-hydroxy-hexa-decanoyl-ACP + NADP+  (cytosol)
   Genes: SEEH1573_RS26005 or SEEH1573_RS29760

25. 15-methyl-3-hydroxy-hexa-decanoyl-ACP hydro-lyase, EC 4.2.1.59
   15-methyl-3-hydroxy-hexa-decanoyl-ACP => 15-methyl-trans-hexa-dec-2-enoyl-ACP + H2O  (cytosol)

26. 15-methyl-trans-hexa-dec-2-enoyl-ACPNAD+ oxidoreductase (A-specific), EC 1.3.1.9
   15-methyl-trans-hexa-dec-2-enoyl-ACP + H+ + NADH => 15-methyl-hexa-decanoyl-ACP + NAD+  (cytosol)
   Genes: SEEH1573_RS41630

27. 4-methyl-3-oxo-hexanoyl-ACPmalonyl-[acyl-carrier-protein] C-acyltransferase (decarboxylating), EC 2.3.1.41
   2-methylbutanoyl-ACP,2-methylbutyryl-ACP + H+ + Malonyl-[acyl-carrier protein] => 4-methyl-3-oxo-hexanoyl-ACP + acyl carrier protein + CO2  (cytosol)
   Genes: SEEH1573_RS29750 and SEEH1573_RS29770

28. 4-methyl-3-oxo-hexanoyl-ACPNADP+ oxidoreductase, EC 1.1.1.100
   4-methyl-3-oxo-hexanoyl-ACP + H+ + NADPH <=> 4-methyl-3-hydroxy-hexanoyl-ACP + NADP+  (cytosol)
   Genes: SEEH1573_RS29760 or SEEH1573_RS26005

29. 4-methyl-3-hydroxy-hexanoyl-ACP hydro-lyase, EC 4.2.1.59
   4-methyl-3-hydroxy-hexanoyl-ACP => 4-methyl-trans-hex-2-enoyl-ACP + H2O  (cytosol)

30. 4-methyl-trans-hex-2-enoyl-ACPNAD+ oxidoreductase (A-specific), EC 1.3.1.9
   4-methyl-trans-hex-2-enoyl-ACP + H+ + NADH => 4-methyl-hexanoyl-ACP + NAD+  (cytosol)
   Genes: SEEH1573_RS41630

31. 4-methyl-hexanoyl-ACPmalonyl-[acyl-carrier-protein] C-acyltransferase (decarboxylating), EC 2.3.1.41
   4-methyl-hexanoyl-ACP + H+ + Malonyl-[acyl-carrier protein] => 6-methyl-3-oxo-octanoyl-ACP + acyl carrier protein + CO2  (cytosol)
   Genes: SEEH1573_RS29770 and SEEH1573_RS29750

32. 6-methyl-3-oxo-octanoyl-ACPNADP+ oxidoreductase, EC 1.1.1.100
   6-methyl-3-oxo-octanoyl-ACP + H+ + NADPH <=> 6-methyl-3-hydroxy-octanoyl-ACP + NADP+  (cytosol)
   Genes: SEEH1573_RS26005 or SEEH1573_RS29760

33. 6-methyl-3-hydroxy-octanoyl-ACP hydro-lyase, EC 4.2.1.59
   6-methyl-3-hydroxy-octanoyl-ACP => 6-methyl-trans-oct-2-enoyl-ACP + H2O  (cytosol)

34. 6-methyl-trans-oct-2-enoyl-ACPNAD+ oxidoreductase (A-specific), EC 1.3.1.9
   6-methyl-trans-oct-2-enoyl-ACP + H+ + NADH => 6-methyl-octanoyl-ACP + NAD+  (cytosol)
   Genes: SEEH1573_RS41630

35. 6-methyl-octanoyl-ACPmalonyl-[acyl-carrier-protein] C-acyltransferase (decarboxylating), EC 2.3.1.41
   6-methyl-octanoyl-ACP + H+ + Malonyl-[acyl-carrier protein] => 8-methyl-3-oxo-decanoyl-ACP + acyl carrier protein + CO2  (cytosol)
   Genes: SEEH1573_RS29770 and SEEH1573_RS29750

36. 8-methyl-3-oxo-decanoyl-ACPNADP+ oxidoreductase, EC 1.1.1.100
   8-methyl-3-oxo-decanoyl-ACP + H+ + NADPH <=> 8-methyl-3-hydroxy-decanoyl-ACP + NADP+  (cytosol)
   Genes: SEEH1573_RS26005 or SEEH1573_RS29760

37. 8-methyl-3-hydroxy-decanoyl-ACP hydro-lyase, EC 4.2.1.59
   8-methyl-3-hydroxy-decanoyl-ACP => 8-methyl-trans-dec-2-enoyl-ACP + H2O  (cytosol)

38. 8-methyl-trans-dec-2-enoyl-ACPNAD+ oxidoreductase (A-specific), EC 1.3.1.9
   8-methyl-trans-dec-2-enoyl-ACP + H+ + NADH => 8-methyl-decanoyl-ACP + NAD+  (cytosol)
   Genes: SEEH1573_RS41630

39. 8-methyl-decanoyl-ACPmalonyl-[acyl-carrier-protein] C-acyltransferase (decarboxylating), EC 2.3.1.41
   8-methyl-decanoyl-ACP + H+ + Malonyl-[acyl-carrier protein] => 10-methyl-3-oxo-dodecanoyl-ACP + acyl carrier protein + CO2  (cytosol)
   Genes: SEEH1573_RS29750 and SEEH1573_RS29770

40. 10-methyl-3-oxo-dodecanoyl-ACPNADP+ oxidoreductase, EC 1.1.1.100
   10-methyl-3-oxo-dodecanoyl-ACP + H+ + NADPH <=> 10-methyl-3-hydroxy-dodecanoyl-ACP + NADP+  (cytosol)
   Genes: SEEH1573_RS26005 or SEEH1573_RS29760

41. 10-methyl-3-hydroxy-dodecanoyl-ACP hydro-lyase, EC 4.2.1.59
   10-methyl-3-hydroxy-dodecanoyl-ACP => 10-methyl-trans-dodec-2-enoyl-ACP + H2O  (cytosol)

42. 10-methyl-trans-dodec-2-enoyl-ACPNAD+ oxidoreductase (A-specific), EC 1.3.1.9
   10-methyl-trans-dodec-2-enoyl-ACP + H+ + NADH => 10-methyl-dodecanoyl-ACP + NAD+  (cytosol)
   Genes: SEEH1573_RS41630

43. 10-methyl-dodecanoyl-ACPmalonyl-[acyl-carrier-protein] C-acyltransferase (decarboxylating), EC 2.3.1.41
   10-methyl-dodecanoyl-ACP + H+ + Malonyl-[acyl-carrier protein] => 12-methyl-3-oxo-tetra-decanoyl-ACP + acyl carrier protein + CO2  (cytosol)
   Genes: SEEH1573_RS29750 and SEEH1573_RS29770

44. 12-methyl-3-oxo-tetra-decanoyl-ACPNADP+ oxidoreductase, EC 1.1.1.100
   12-methyl-3-oxo-tetra-decanoyl-ACP + H+ + NADPH <=> 12-methyl-3-hydroxy-tetra-decanoyl-ACP + NADP+  (cytosol)
   Genes: SEEH1573_RS26005 or SEEH1573_RS29760

45. 12-methyl-3-hydroxy-tetra-decanoyl-ACP hydro-lyase, EC 4.2.1.59
   12-methyl-3-hydroxy-tetra-decanoyl-ACP => 12-methyl-trans-tetra-dec-2-enoyl-ACP + H2O  (cytosol)

46. 12-methyl-trans-tetra-dec-2-enoyl-ACPNAD+ oxidoreductase (A-specific), EC 1.3.1.9
   12-methyl-trans-tetra-dec-2-enoyl-ACP + H+ + NADH => 12-methyl-tetra-decanoyl-ACP + NAD+  (cytosol)
   Genes: SEEH1573_RS41630

47. 12-methyl-tetra-decanoyl-ACPmalonyl-[acyl-carrier-protein] C-acyltransferase (decarboxylating), EC 2.3.1.41
   12-methyl-tetra-decanoyl-ACP + H+ + Malonyl-[acyl-carrier protein] => 14-methyl-3-oxo-hexa-decanoyl-ACP + acyl carrier protein + CO2  (cytosol)
   Genes: SEEH1573_RS29770 and SEEH1573_RS29750

48. 14-methyl-3-oxo-hexa-decanoyl-ACPNADP+ oxidoreductase, EC 1.1.1.100
   14-methyl-3-oxo-hexa-decanoyl-ACP + H+ + NADPH <=> 14-methyl-3-hydroxy-hexa-decanoyl-ACP + NADP+  (cytosol)
   Genes: SEEH1573_RS26005 or SEEH1573_RS29760

49. 14-methyl-3-hydroxy-hexa-decanoyl-ACP hydro-lyase, EC 4.2.1.59
   14-methyl-3-hydroxy-hexa-decanoyl-ACP => 14-methyl-trans-hexa-dec-2-enoyl-ACP + H2O  (cytosol)

50. 14-methyl-trans-hexa-dec-2-enoyl-ACPNAD+ oxidoreductase (A-specific), EC 1.3.1.9
   14-methyl-trans-hexa-dec-2-enoyl-ACP + H+ + NADH => 14-methyl-hexa-decanoyl-ACP + NAD+  (cytosol)
   Genes: SEEH1573_RS41630

51. 10-methyl-trans-undec-2-enoyl-ACPNAD+ oxidoreductase (A-specific), EC 1.3.1.9
   10-methyl-trans-undec-2-enoyl-ACP + H+ + NADH => 10-methyl-undecanoyl-ACP + NAD+  (cytosol)
   Genes: SEEH1573_RS41630

52. 10-methyl-undecanoyl-ACPmalonyl-[acyl-carrier-protein] C-acyltransferase (decarboxylating), EC 2.3.1.41
   10-methyl-undecanoyl-ACP + H+ + Malonyl-[acyl-carrier protein] => 12-methyl-3-oxo-tridecanoyl-ACP + acyl carrier protein + CO2  (cytosol)
   Genes: SEEH1573_RS29750 and SEEH1573_RS29770

53. 12-methyl-3-oxo-tridecanoyl-ACPNADP+ oxidoreductase, EC 1.1.1.100
   12-methyl-3-oxo-tridecanoyl-ACP + H+ + NADPH <=> 12-methyl-3-hydroxy-tridecanoyl-ACP + NADP+  (cytosol)
   Genes: SEEH1573_RS26005 or SEEH1573_RS29760

54. 12-methyl-trans-tridec-2-enoyl-ACPNAD+ oxidoreductase (A-specific), EC 1.3.1.9
   12-methyl-trans-tridec-2-enoyl-ACP + H+ + NADH => 12-methyl-tridecanoyl-ACP + NAD+  (cytosol)
   Genes: SEEH1573_RS41630

55. 12-methyl-tridecanoyl-ACPmalonyl-[acyl-carrier-protein] C-acyltransferase (decarboxylating), EC 2.3.1.41
   12-methyl-tridecanoyl-ACP + H+ + Malonyl-[acyl-carrier protein] => 14-methyl-3-oxo-pentadecanoyl-ACP + acyl carrier protein + CO2  (cytosol)
   Genes: SEEH1573_RS29750 and SEEH1573_RS29770

56. 14-methyl-3-oxo-pentadecanoyl-ACPNADP+ oxidoreductase, EC 1.1.1.100
   14-methyl-3-oxo-pentadecanoyl-ACP + H+ + NADPH <=> 14-methyl-3-hydroxy-pentadecanoyl-ACP + NADP+  (cytosol)
   Genes: SEEH1573_RS26005 or SEEH1573_RS29760

57. 14-methyl-trans-pentadec-2-enoyl-ACPNAD+ oxidoreductase (A-specific), EC 1.3.1.9
   14-methyl-trans-pentadec-2-enoyl-ACP + H+ + NADH => 14-methyl-pentadecanoyl-ACP + NAD+  (cytosol)
   Genes: SEEH1573_RS41630

58. 4-methyl-trans-pent-2-enoyl-ACPNAD+ oxidoreductase (A-specific), EC 1.3.1.9
   4-methyl-trans-pent-2-enoyl-ACP + H+ + NADH => 4-methyl-pentanoyl-ACP + NAD+  (cytosol)
   Genes: SEEH1573_RS41630

59. 4-methyl-pentanoyl-ACPmalonyl-[acyl-carrier-protein] C-acyltransferase (decarboxylating), EC 2.3.1.41
   4-methyl-pentanoyl-ACP + H+ + Malonyl-[acyl-carrier protein] => 6-methyl-3-oxo-heptanoyl-ACP + acyl carrier protein + CO2  (cytosol)
   Genes: SEEH1573_RS29750 and SEEH1573_RS29770

60. 6-methyl-3-oxo-heptanoyl-ACPNADP+ oxidoreductase, EC 1.1.1.100
   6-methyl-3-oxo-heptanoyl-ACP + H+ + NADPH <=> 6-methyl-3-hydroxy-heptanoyl-ACP + NADP+  (cytosol)
   Genes: SEEH1573_RS29760 or SEEH1573_RS26005

61. 6-methyl-trans-hept-2-enoyl-ACPNAD+ oxidoreductase (A-specific), EC 1.3.1.9
   6-methyl-trans-hept-2-enoyl-ACP + H+ + NADH => 6-methyl-heptanoyl-ACP + NAD+  (cytosol)
   Genes: SEEH1573_RS41630

62. 6-methyl-heptanoyl-ACPmalonyl-[acyl-carrier-protein] C-acyltransferase (decarboxylating), EC 2.3.1.41
   6-methyl-heptanoyl-ACP + H+ + Malonyl-[acyl-carrier protein] => 8-methyl-3-oxo-nonanoyl-ACP + acyl carrier protein + CO2  (cytosol)
   Genes: SEEH1573_RS29770 and SEEH1573_RS29750

63. 8-methyl-3-oxo-nonanoyl-ACPNADP+ oxidoreductase, EC 1.1.1.100
   8-methyl-3-oxo-nonanoyl-ACP + H+ + NADPH <=> 8-methyl-3-hydroxy-nonanoyl-ACP + NADP+  (cytosol)
   Genes: SEEH1573_RS29760 or SEEH1573_RS26005

64. 8-methyl-trans-non-2-enoyl-ACPNAD+ oxidoreductase (A-specific), EC 1.3.1.9
   8-methyl-trans-non-2-enoyl-ACP + H+ + NADH => 8-methyl-nonanoyl-ACP + NAD+  (cytosol)
   Genes: SEEH1573_RS41630

65. 8-methyl-nonanoyl-ACPmalonyl-[acyl-carrier-protein] C-acyltransferase (decarboxylating), EC 2.3.1.41
   8-methyl-nonanoyl-ACP + H+ + Malonyl-[acyl-carrier protein] => 10-methyl-3-oxo-undecanoyl-ACP + acyl carrier protein + CO2  (cytosol)
   Genes: SEEH1573_RS29750 and SEEH1573_RS29770

66. 10-methyl-3-oxo-undecanoyl-ACPNADP+ oxidoreductase, EC 1.1.1.100
   10-methyl-3-oxo-undecanoyl-ACP + H+ + NADPH <=> 10-methyl-3-hydroxy-undecanoyl-ACP + NADP+  (cytosol)
   Genes: SEEH1573_RS26005 or SEEH1573_RS29760

67. 3-hydroxyacyl-CoA dehydratase (3-hydroxyisobutyryl-CoA), EC 4.2.1.17
   2-Methylprop-2-enoyl-CoA + H2O => (S)-3-Hydroxyisobutyryl-CoA  (cytosol)
   Genes: SEEH1573_RS37485 or SEEH1573_RS33080

68. 2-Methylprop-2-enoyl-CoA (2-Methylbut-2-enoyl-CoA), EC 4.2.1.17
   2-methylcrotonoyl-CoA(4-) + H2O <=> (2S,3S)-3-hydroxy-2-methylbutanoyl-CoA(4-)  (cytosol)
   Genes: SEEH1573_RS33080 or SEEH1573_RS37485

69. 3-hydroxyacyl-CoA dehydrogenase (2-Methylacetoacetyl-CoA), EC 1.1.1.35
   (2S,3S)-3-hydroxy-2-methylbutanoyl-CoA(4-) + NAD+ <=> 2-methylacetoacetyl-CoA(4-) + H+ + NADH  (cytosol)
   Genes: (unknown gene and (SEEH1573_RS37485 or SEEH1573_RS33080)) or (SEEH1573_RS33080 or SEEH1573_RS37485)

70. Fatty-Acid- Coenzyme A Ligase (Tetradecanoate), EC 6.2.1.3
   ATP + CoA + tetradecanoate (n-C14:0) => AMP + Diphosphate + Tetradecanoyl-CoA (n-C14:0CoA)  (cytosol)
   Genes: SEEH1573_RS36400 or WP_000758418.1

71. C160 Fatty Acid Activation, EC 6.2.1.3
   ATP + CoA + Hexadecanoate (n-C16:0) => AMP + Palmitoyl-CoA (n-C16:0CoA) + Diphosphate  (cytosol)
   Genes: WP_000758418.1 or SEEH1573_RS36400

72. Fatty-Acid- Coenzyme A Ligase (Hexadecenoate)
   ATP + CoA + Hexadecenoate (n-C16:1) <=> AMP + Hexadecenoyl-CoA (n-C16:1CoA) + Diphosphate  (cytosol)
   Genes: WP_000758418.1 or SEEH1573_RS36400

73. C180 Fatty Acid Activation, EC 6.2.1.3
   ATP + CoA + octadecanoate (n-C18:0) => AMP + Diphosphate + Stearoyl-CoA (n-C18:0CoA)  (cytosol)
   Genes: WP_000758418.1 or SEEH1573_RS36400

74. C181 Fatty Acid Activation, EC 6.2.1.3
   ATP + CoA + octadecenoate (n-C18:1) => AMP + Octadecenoyl-CoA (n-C18:1CoA) + Diphosphate  (cytosol)
   Genes: SEEH1573_RS36400 or WP_000758418.1

75. fatty-acid--CoA ligase (ANTEISO15), EC 6.2.1.3
   ATP + CoA + Fatty acid (Anteiso-C15:0) <=> fa4coa,Anteiso-C15:0 CoA Anteisopentadecanoyl-CoA + AMP + Diphosphate  (cytosol)
   Genes: WP_000758418.1 or SEEH1573_RS36400

76. fatty-acid--CoA ligase (ANTEISO17), EC 6.2.1.3
   ATP + CoA + Fatty acid (Anteiso-C17:0) <=> fa12coa,Anteiso-C17:0 CoA Anteisoheptadecanoyl-CoA + AMP + Diphosphate  (cytosol)
   Genes: WP_000758418.1 or SEEH1573_RS36400

77. fatty-acid--CoA ligase (ISO14), EC 6.2.1.3
   ATP + CoA + Fatty acid (Iso-C14:0) <=> AMP + fa1coa,Iso-C14:0 CoA Isotetradecanoyl-CoA + Diphosphate  (cytosol)
   Genes: WP_000758418.1 or SEEH1573_RS36400

78. fatty-acid--CoA ligase (ISO15), EC 6.2.1.3
   ATP + CoA + Fatty acid (Iso-C15:0) <=> AMP + fa3coa,Iso-C15:0 CoA Isopentadecanoyl-CoA + Diphosphate  (cytosol)
   Genes: SEEH1573_RS36400 or WP_000758418.1

79. fatty-acid--CoA ligase (ISO16), EC 6.2.1.3
   ATP + CoA + Fatty acid (iso-C16:0) <=> AMP + fa6coa,Iso-C16:0 CoA Isohexadecanoyl-CoA + Diphosphate  (cytosol)
   Genes: WP_000758418.1 or SEEH1573_RS36400

80. fatty-acid--CoA ligase (ISO17), EC 6.2.1.3
   ATP + CoA + Fatty acid (Iso-C17:0) <=> AMP + fa11coa, Iso-C17:0 CoA Isoheptadecanoyl-CoA + Diphosphate  (cytosol)
   Genes: WP_000758418.1 or SEEH1573_RS36400

81. 3-hydroxyacyl-CoA dehydrogenase (acetoacetyl-CoA), EC 1.1.1.35
   Acetoacetyl-CoA + H+ + NADH <=> (S)-3-hydroxybutanoyl-CoA(4-) + NAD+  (cytosol)
   Genes: ((SEEH1573_RS33080 or SEEH1573_RS37485) and unknown gene) or (SEEH1573_RS33080 or SEEH1573_RS37485)

82. 3-hydroxyacyl-CoA dehydratase (3-hydroxybutanoyl-CoA), EC 4.2.1.17
   (S)-3-hydroxybutanoyl-CoA(4-) <=> crotonoyl-CoA(4-) + H2O  (cytosol)
   Genes: SEEH1573_RS37485 or SEEH1573_RS33080

83. 3-hydroxyacyl-CoA dehydrogenase (3-oxohexanoyl-CoA), EC 1.1.1.35
   3-Oxohexanoyl-CoA + H+ + NADH <=> (S)-3-Hydroxyhexanoyl-CoA + NAD+  (cytosol)
   Genes: (unknown gene and (SEEH1573_RS33080 or SEEH1573_RS37485)) or (SEEH1573_RS33080 or SEEH1573_RS37485)

84. 3-hydroxyacyl-CoA dehydrogenase (3-oxooctanoyl-CoA), EC 1.1.1.35
   3-Oxooctanoyl-CoA + H+ + NADH <=> (S)-3-Hydroxyoctanoyl-CoA + NAD+  (cytosol)
   Genes: (unknown gene and (SEEH1573_RS37485 or SEEH1573_RS33080)) or (SEEH1573_RS33080 or SEEH1573_RS37485)

85. 3-hydroxyacyl-CoA dehydratase (3-hydroxyoctanoyl-CoA), EC 4.2.1.17
   (S)-3-Hydroxyoctanoyl-CoA <=> H2O + trans-Oct-2-enoyl-CoA  (cytosol)
   Genes: SEEH1573_RS33080 or SEEH1573_RS37485

86. 3-hydroxyacyl-CoA dehydrogenase (3-oxodecanoyl-CoA), EC 1.1.1.35
   3-Oxodecanoyl-CoA + H+ + NADH <=> (S)-3-Hydroxydecanoyl-CoA + NAD+  (cytosol)
   Genes: ((SEEH1573_RS33080 or SEEH1573_RS37485) and unknown gene) or (SEEH1573_RS33080 or SEEH1573_RS37485)

87. 3-hydroxyacyl-CoA dehydratase (3-hydroxydecanoyl-CoA), EC 4.2.1.17
   (S)-3-Hydroxydecanoyl-CoA <=> trans-Dec-2-enoyl-CoA + H2O  (cytosol)
   Genes: SEEH1573_RS33080 or SEEH1573_RS37485

88. 3-hydroxyacyl-CoA dehydrogenase (3-oxododecanoyl-CoA), EC 1.1.1.35
   3-Oxododecanoyl-CoA + H+ + NADH <=> (S)-3-Hydroxydodecanoyl-CoA + NAD+  (cytosol)
   Genes: ((SEEH1573_RS37485 or SEEH1573_RS33080) and unknown gene) or (SEEH1573_RS37485 or SEEH1573_RS33080)

89. 3-hydroxyacyl-CoA dehydratase (3-hydroxydodecanoyl-CoA), EC 4.2.1.17
   (S)-3-Hydroxydodecanoyl-CoA <=> trans-Dodec-2-enoyl-CoA + H2O  (cytosol)
   Genes: SEEH1573_RS37485 or SEEH1573_RS33080

90. 3-hydroxyacyl-CoA dehydrogenase (3-oxotetradecanoyl-CoA), EC 1.1.1.35
   3-Oxotetradecanoyl-CoA + H+ + NADH <=> (S)-3-Hydroxytetradecanoyl-CoA + NAD+  (cytosol)
   Genes: (unknown gene and (SEEH1573_RS33080 or SEEH1573_RS37485)) or (SEEH1573_RS33080 or SEEH1573_RS37485)

91. 3-hydroxyacyl-CoA dehydratase (3-hydroxytetradecanoyl-CoA), EC 4.2.1.17
   (S)-3-Hydroxytetradecanoyl-CoA <=> H2O + trans-Tetradec-2-enoyl-CoA  (cytosol)
   Genes: SEEH1573_RS33080 or SEEH1573_RS37485

92. 3-hydroxyacyl-CoA dehydrogenase (3-oxohexadecanoyl-CoA), EC 1.1.1.35
   3-oxopalmitoyl-CoA(4-) + H+ + NADH <=> (S)-3-Hydroxyhexadecanoyl-CoA + NAD+  (cytosol)
   Genes: (unknown gene and (SEEH1573_RS33080 or SEEH1573_RS37485)) or (SEEH1573_RS33080 or SEEH1573_RS37485)

93. 3-hydroxyacyl-CoA dehydratase (3-hydroxyhexadecanoyl-CoA), EC 4.2.1.17
   (S)-3-Hydroxyhexadecanoyl-CoA <=> H2O + trans-Hexadec-2-enoyl-CoA  (cytosol)
   Genes: SEEH1573_RS33080 or SEEH1573_RS37485

94. 3-hydroxyadipyl-CoA dehydrogenase (NADH), EC 1.1.1.35
   (3S)-3-Hydroxyadipyl-CoA + NAD+ => H+ + NADH + 3-Oxoadipyl-CoA  (cytosol)
   Genes: ((SEEH1573_RS33080 or SEEH1573_RS37485) and unknown gene) or (SEEH1573_RS33080 or SEEH1573_RS37485)

95. beta-ketoacyl-ACP synthase, EC 2.3.1.41
   Acetyl-ACP + H+ + Malonyl-[acyl-carrier protein] => acyl carrier protein + Acetoacetyl-ACP + CO2  (cytosol)
   Genes: (SEEH1573_RS29770 and SEEH1573_RS29750) or SEEH1573_RS33030

96. 3-oxoacyl-[acyl-carrier-protein] reductase (n-C4:0), EC 1.1.1.100
   Acetoacetyl-ACP + H+ + NADPH <=> (3R)-3-Hydroxyacyl-[acyl-carrier protein] + NADP+  (cytosol)
   Genes: SEEH1573_RS29760 or SEEH1573_RS26005

97. 3-hydroxyacyl-[acyl-carrier-protein] dehydratase (n-C4:0), EC 4.2.1.59
   (3R)-3-Hydroxyacyl-[acyl-carrier protein] => But-2-enoyl-[acyl-carrier protein] + H2O  (cytosol)

98. enoyl-[acyl-carrier-protein] reductase (NADH) (n-C4:0), EC 1.3.1.9
   But-2-enoyl-[acyl-carrier protein] + H+ + NADH => Butyryl-ACP (n-C4:0ACP) + NAD+  (cytosol)
   Genes: SEEH1573_RS41630

99. 3-oxoacyl-[acyl-carrier-protein] synthase (n-C6:0), EC 2.3.1.41
   Butyryl-ACP (n-C4:0ACP) + H+ + Malonyl-[acyl-carrier protein] => 3-Oxohexanoyl-[acyl-carrier protein] + acyl carrier protein + CO2  (cytosol)
   Genes: (SEEH1573_RS29770 and SEEH1573_RS29750) or SEEH1573_RS33030

100. 3-oxoacyl-[acyl-carrier-protein] reductase (n-C6:0), EC 1.1.1.100
   3-Oxohexanoyl-[acyl-carrier protein] + H+ + NADPH <=> (R)-3-Hydroxyhexanoyl-[acyl-carrier protein] + NADP+  (cytosol)
   Genes: SEEH1573_RS26005 or SEEH1573_RS29760

101. 3-hydroxyacyl-[acyl-carrier-protein] dehydratase (n-C6:0), EC 4.2.1.59
   (R)-3-Hydroxyhexanoyl-[acyl-carrier protein] => H2O + trans-Hex-2-enoyl-[acyl-carrier protein]  (cytosol)

102. enoyl-[acyl-carrier-protein] reductase (NADH) (n-C6:0), EC 1.3.1.9
   H+ + NADH + trans-Hex-2-enoyl-[acyl-carrier protein] => Hexanoyl-ACP (n-C6:0ACP) + NAD+  (cytosol)
   Genes: SEEH1573_RS41630

103. 3-oxoacyl-[acyl-carrier-protein] synthase (n-C8:0), EC 2.3.1.41
   H+ + Hexanoyl-ACP (n-C6:0ACP) + Malonyl-[acyl-carrier protein] => 3-Oxooctanoyl-[acyl-carrier protein] + acyl carrier protein + CO2  (cytosol)
   Genes: (SEEH1573_RS29770 and SEEH1573_RS29750) or SEEH1573_RS33030

104. 3-oxoacyl-[acyl-carrier-protein] reductase (n-C8:0), EC 1.1.1.100
   3-Oxooctanoyl-[acyl-carrier protein] + H+ + NADPH <=> (R)-3-Hydroxyoctanoyl-[acyl-carrier protein] + NADP+  (cytosol)
   Genes: SEEH1573_RS29760 or SEEH1573_RS26005

105. 3-hydroxyacyl-[acyl-carrier-protein] dehydratase (n-C8:0), EC 4.2.1.59
   (R)-3-Hydroxyoctanoyl-[acyl-carrier protein] => H2O + trans-Oct-2-enoyl-[acyl-carrier protein]  (cytosol)

106. enoyl-[acyl-carrier-protein] reductase (NADH) (n-C8:0), EC 1.3.1.9
   H+ + NADH + trans-Oct-2-enoyl-[acyl-carrier protein] => NAD+ + Octanoyl-ACP (n-C8:0ACP)  (cytosol)
   Genes: SEEH1573_RS41630

107. 3-oxoacyl-[acyl-carrier-protein] synthase (n-C10:0), EC 2.3.1.41
   H+ + Malonyl-[acyl-carrier protein] + Octanoyl-ACP (n-C8:0ACP) => 3-Oxodecanoyl-[acyl-carrier protein] + acyl carrier protein + CO2  (cytosol)
   Genes: (SEEH1573_RS29750 and SEEH1573_RS29770) or SEEH1573_RS33030

108. 3-oxoacyl-[acyl-carrier-protein] reductase (n-C10:0), EC 1.1.1.100
   3-Oxodecanoyl-[acyl-carrier protein] + H+ + NADPH <=> (R)-3-Hydroxydecanoyl-[acyl-carrier protein] + NADP+  (cytosol)
   Genes: SEEH1573_RS26005 or SEEH1573_RS29760

109. 3-hydroxyacyl-[acyl-carrier-protein] dehydratase (n-C10:0), EC 4.2.1.59
   (R)-3-Hydroxydecanoyl-[acyl-carrier protein] => H2O + trans-Dec-2-enoyl-[acyl-carrier protein]  (cytosol)

110. enoyl-[acyl-carrier-protein] reductase (NADH) (n-C10:0), EC 1.3.1.9
   H+ + NADH + trans-Dec-2-enoyl-[acyl-carrier protein] => Decanoyl-ACP (n-C10:0ACP) + NAD+  (cytosol)
   Genes: SEEH1573_RS41630

111. 3-oxoacyl-[acyl-carrier-protein] synthase (n-C12:0), EC 2.3.1.41
   Decanoyl-ACP (n-C10:0ACP) + H+ + Malonyl-[acyl-carrier protein] => 3-Oxododecanoyl-[acyl-carrier protein] + acyl carrier protein + CO2  (cytosol)
   Genes: (SEEH1573_RS29770 and SEEH1573_RS29750) or SEEH1573_RS33030

112. 3-oxoacyl-[acyl-carrier-protein] reductase (n-C12:0), EC 1.1.1.100
   3-Oxododecanoyl-[acyl-carrier protein] + H+ + NADPH <=> (R)-3-Hydroxydodecanoyl-[acyl-carrier protein] + NADP+  (cytosol)
   Genes: SEEH1573_RS26005 or SEEH1573_RS29760

113. 3-hydroxyacyl-[acyl-carrier-protein] dehydratase (n-C12:0), EC 4.2.1.59
   (R)-3-Hydroxydodecanoyl-[acyl-carrier protein] => H2O + trans-Dodec-2-enoyl-[acyl-carrier protein]  (cytosol)

114. enoyl-[acyl-carrier-protein] reductase (NADH) (n-C12:0), EC 1.3.1.9
   H+ + NADH + trans-Dodec-2-enoyl-[acyl-carrier protein] => Dodecanoyl-ACP (n-C12:0ACP) + NAD+  (cytosol)
   Genes: SEEH1573_RS41630

115. 3-oxoacyl-[acyl-carrier-protein] synthase (n-C14:0), EC 2.3.1.41
   Dodecanoyl-ACP (n-C12:0ACP) + H+ + Malonyl-[acyl-carrier protein] => 3-Oxotetradecanoyl-[acyl-carrier protein] + acyl carrier protein + CO2  (cytosol)
   Genes: (SEEH1573_RS29770 and SEEH1573_RS29750) or SEEH1573_RS33030

116. 3-oxoacyl-[acyl-carrier-protein] reductase (n-C14:0), EC 1.1.1.100
   3-Oxotetradecanoyl-[acyl-carrier protein] + H+ + NADPH <=> (R)-3-Hydroxytetradecanoyl-[acyl-carrier protein] + NADP+  (cytosol)
   Genes: SEEH1573_RS26005 or SEEH1573_RS29760

117. 3-hydroxyacyl-[acyl-carrier-protein] dehydratase (n-C14:0), EC 4.2.1.59
   (R)-3-Hydroxytetradecanoyl-[acyl-carrier protein] => H2O + trans-Tetradec-2-enoyl-[acyl-carrier protein]  (cytosol)

118. enoyl-[acyl-carrier-protein] reductase (NADH) (n-C14:0), EC 1.3.1.9
   H+ + NADH + trans-Tetradec-2-enoyl-[acyl-carrier protein] => Myristoyl-ACP (n-C14:0ACP) + NAD+  (cytosol)
   Genes: SEEH1573_RS41630

119. 3-oxoacyl-[acyl-carrier-protein] synthase (n-C16:0), EC 2.3.1.41
   H+ + Malonyl-[acyl-carrier protein] + Myristoyl-ACP (n-C14:0ACP) => 3-Oxohexadecanoyl-[acyl-carrier protein] + acyl carrier protein + CO2  (cytosol)
   Genes: (SEEH1573_RS29770 and SEEH1573_RS29750) or SEEH1573_RS33030

120. 3-oxoacyl-[acyl-carrier-protein] reductase (n-C16:0), EC 1.1.1.100
   3-Oxohexadecanoyl-[acyl-carrier protein] + H+ + NADPH <=> R-3-hydroxypalmitoyl-[acyl-carrier protein] + NADP+  (cytosol)
   Genes: SEEH1573_RS26005 or SEEH1573_RS29760

121. 3-hydroxyacyl-[acyl-carrier-protein] dehydratase (n-C16:0), EC 4.2.1.59
   R-3-hydroxypalmitoyl-[acyl-carrier protein] => H2O + trans-Hexadec-2-enoyl-[acyl-carrier protein]  (cytosol)

122. enoyl-[acyl-carrier-protein] reductase (NADH) (n-C16:0), EC 1.3.1.9
   H+ + NADH + trans-Hexadec-2-enoyl-[acyl-carrier protein] => NAD+ + Palmitoyl-ACP (n-C16:0ACP)  (cytosol)
   Genes: SEEH1573_RS41630

123. 3-oxoacyl-[acyl-carrier-protein] synthase (n-C18:0), EC 2.3.1.41
   H+ + Malonyl-[acyl-carrier protein] + Palmitoyl-ACP (n-C16:0ACP) => 3-Oxooctadecanoyl-[acyl-carrier protein] + acyl carrier protein + CO2  (cytosol)
   Genes: SEEH1573_RS29770 and SEEH1573_RS29750

124. 3-oxoacyl-[acyl-carrier-protein] reductase (n-C18:0), EC 1.1.1.100
   3-Oxooctadecanoyl-[acyl-carrier protein] + H+ + NADPH <=> (R)-3-Hydroxyoctadecanoyl-[acyl-carrier protein] + NADP+  (cytosol)
   Genes: SEEH1573_RS29760 or SEEH1573_RS26005

125. 3-hydroxyacyl-[acyl-carrier-protein] dehydratase (n-C18:0), EC 4.2.1.59
   (R)-3-Hydroxyoctadecanoyl-[acyl-carrier protein] => H2O + trans-octadec-2-enoyl-[acyl-carrier protein]  (cytosol)

126. enoyl-[acyl-carrier-protein] reductase (NADH) (n-C18:0), EC 1.3.1.9
   H+ + NADH + trans-octadec-2-enoyl-[acyl-carrier protein] => NAD+ + Octadecanoyl-ACP (n-C18:0ACP)  (cytosol)
   Genes: SEEH1573_RS41630

127. Palmitoyl Coenzyme A Hydrolase
   docosanoylcoa + H2O <=> CoA + Behenic acid + H+  (cytosol)
   Genes: WP_000425488.1 or SEEH1573_RS45705

128. Palmitoyl Coenzyme A Hydrolase, EC 3.1.2.2
   H2O + tetracosanoyl-CoA (n-C24:0CoA) <=> CoA + H+ + lignocerate  (cytosol)
   Genes: SEEH1573_RS45705 or WP_000425488.1

129. RE3237
   H2O + nervonyl coenzyme A <=> CoA + H+ + nervonate  (cytosol)
   Genes: WP_000425488.1 or SEEH1573_RS45705

130. RE3238
   11-cis-eicosenoyl-CoA + H2O <=> Eicosenoic acid + CoA + H+  (cytosol)
   Genes: WP_000425488.1 or SEEH1573_RS45705

131. RE3239
   cis-13-docosenoyl-CoA + H2O <=> CoA + docosenoic acid (C22:1) + H+  (cytosol)
   Genes: WP_000425488.1 or SEEH1573_RS45705